Generated by homology with MetaCyc database (JunGeng/Microbiota-D3): TCA cycle I (prokaryotic)
Organism: an organism or community that the file does not name
3 reactions and 5 genes.

1. fumarase;fumarate hydratase;fumarase C;fumarase A;fumarase B, EC 4.2.1.2
   (S)-malate <-> fumarate + H2O  (system)
   Genes: WP_012738294.1
   Rhea 12463; KEGG R01082

2. citrate synthase, EC 2.3.3.16, 2.3.3.1
   acetyl-CoA + oxaloacetate + H2O -> citrate + CoA + H+  (system)
   Genes: WP_041687900.1 or WP_041689004.1 or WP_041689145.1
   Rhea 16846; KEGG R00351

3. isocitrate dehydrogenase;NADP-dependent isocitrate dehydrogenase;NADP+-dependent isocitrate dehydrogenase, EC 1.1.1.42
   NADP+ + D-threo-isocitrate <-> 2-oxoglutarate + CO2 + NADPH  (system)
   Genes: WP_012739507.1
   Rhea 19632; KEGG R00267